Vitamin B2 metabolism in Streptococcus pneumoniae GA41688
Subsystem of AGORA2 Streptococcus pneumoniae GA41688, a genome-scale metabolic model of Streptococcus pneumoniae GA41688, version 2.01. It holds 4 reactions and 4 genes.

1. Ferroxidase, EC 1.16.3.1
   4 Fe2+ + 4 H+ + O2 -> 4 Fe3+ + 2 H2O  (cytosol)
   Genes: SPAR74_RS10725
   MetaNetX MNXR2250

2. GTP diphosphokinase, EC 2.7.6.5
   ATP + GTP -> AMP + Guanosine 3-diphosphate 5-triphosphate + H+  (cytosol)
   Genes: SPAR74_RS11035 or SPAR74_RS08710
   MetaNetX MNXR69192

3. Riboflavin Kinase, EC 2.7.1.26
   ATP + Riboflavin -> ADP + FMN + H+  (cytosol)
   Genes: 760815.3.1112_17_19.peg
   KEGG R00549; MetaNetX MNXR103429

4. FMN Adenylyltransferase, EC 2.7.7.2
   ATP + FMN + H+ -> FAD + Diphosphate  (cytosol)
   Genes: 760815.3.1112_17_19.peg
   Rhea 17240; KEGG R00161; MetaNetX MNXR95501

Genes: SPAR74_RS10725, 760815.3.1112_17_19.peg, SPAR74_RS11035, SPAR74_RS08710